One subsystem of AGORA2 Escherichia coli 10 0833, a genome-scale metabolic model of Escherichia coli 10 0833, version 2.01: 1139 reactions (part 2 of 5).

212. N-(4-Hydroxyphenyl)Propanamide Glucuronide (AM5 Glucuronide) diffusion extracellular to periplasm
   N-(4-Hydroxyphenyl)Propanamide Glucuronide (AM5 Glucuronide) [extracellular space] ⇌ N-(4-Hydroxyphenyl)Propanamide Glucuronide (AM5 Glucuronide) [periplasm]

213. Glucuronate transport in via proton symport N-(4-Hydroxyphenyl)Propanamide Glucuronide (AM5 Glucuronide), periplasmatic
   N-(4-Hydroxyphenyl)Propanamide Glucuronide (AM5 Glucuronide) [periplasm] + H+ [periplasm] → N-(4-Hydroxyphenyl)Propanamide Glucuronide (AM5 Glucuronide) [cytosol] + H+ [cytosol]

214. beta-glucuronidase reaction product export N-(4-Hydroxyphenyl)Propanamide (AM5), periplasmatic
   N-(4-Hydroxyphenyl)Propanamide (AM5) [cytosol] → N-(4-Hydroxyphenyl)Propanamide (AM5) [periplasm]

215. N-(4-Hydroxyphenyl)Propanamide (AM5) diffusion extracellular to periplasm
   N-(4-Hydroxyphenyl)Propanamide (AM5) [extracellular space] ⇌ N-(4-Hydroxyphenyl)Propanamide (AM5) [periplasm]

216. Desmethylnoralfentanil Glucuronide (AM6 Glucuronide) diffusion extracellular to periplasm
   Desmethylnoralfentanil Glucuronide (AM6 Glucuronide) [extracellular space] ⇌ Desmethylnoralfentanil Glucuronide (AM6 Glucuronide) [periplasm]

217. Glucuronate transport in via proton symport Desmethylnoralfentanil Glucuronide (AM6 Glucuronide), periplasmatic
   Desmethylnoralfentanil Glucuronide (AM6 Glucuronide) [periplasm] + H+ [periplasm] → Desmethylnoralfentanil Glucuronide (AM6 Glucuronide) [cytosol] + H+ [cytosol]

218. beta-glucuronidase reaction product export Desmethylnoralfentanil (AM6), periplasmatic
   Desmethylnoralfentanil (AM6) [cytosol] → Desmethylnoralfentanil (AM6) [periplasm]

219. Desmethylnoralfentanil (AM6) diffusion extracellular to periplasm
   Desmethylnoralfentanil (AM6) [extracellular space] ⇌ Desmethylnoralfentanil (AM6) [periplasm]

220. Carboxylamiodarone Glucuronide (M19) diffusion extracellular to periplasm
   Carboxylamiodarone Glucuronide (M19) [extracellular space] ⇌ Carboxylamiodarone Glucuronide (M19) [periplasm]

221. Glucuronate transport in via proton symport Carboxylamiodarone Glucuronide (M19), periplasmatic
   Carboxylamiodarone Glucuronide (M19) [periplasm] + H+ [periplasm] → Carboxylamiodarone Glucuronide (M19) [cytosol] + H+ [cytosol]

222. beta-glucuronidase reaction product export Carboxylamiodarone (M12), periplasmatic
   Carboxylamiodarone (M12) [cytosol] → Carboxylamiodarone (M12) [periplasm]

223. Carboxylamiodarone (M12) diffusion extracellular to periplasm
   Carboxylamiodarone (M12) [extracellular space] ⇌ Carboxylamiodarone (M12) [periplasm]

224. Amiodarone Glucuronide (M16) diffusion extracellular to periplasm
   Amiodarone Glucuronide (M16) [extracellular space] ⇌ Amiodarone Glucuronide (M16) [periplasm]

225. Glucuronate transport in via proton symport Amiodarone Glucuronide (M16), periplasmatic
   Amiodarone Glucuronide (M16) [periplasm] + H+ [periplasm] → Amiodarone Glucuronide (M16) [cytosol] + H+ [cytosol]

226. beta-glucuronidase reaction product export Amiodarone, periplasmatic
   Amiodarone [cytosol] → Amiodarone [periplasm]

227. Amiodarone diffusion extracellular to periplasm
   Amiodarone [extracellular space] ⇌ Amiodarone [periplasm]

228. Amantadine M6 Glucuronide diffusion extracellular to periplasm
   Amantadine M6 Glucuronide [extracellular space] ⇌ Amantadine M6 Glucuronide [periplasm]

229. Glucuronate transport in via proton symport Amantadine M6 Glucuronide, periplasmatic
   Amantadine M6 Glucuronide [periplasm] + H+ [periplasm] → Amantadine M6 Glucuronide [cytosol] + H+ [cytosol]

230. beta-glucuronidase reaction product export Oxidation Product Of M3 M6, periplasmatic
   Oxidation Product Of M3 M6 [cytosol] → Oxidation Product Of M3 M6 [periplasm]

231. Oxidation Product Of M3 M6 diffusion extracellular to periplasm
   Oxidation Product Of M3 M6 [extracellular space] ⇌ Oxidation Product Of M3 M6 [periplasm]

232. 4-Aminobenzoylglycine Glucuronide diffusion extracellular to periplasm
   4-Aminobenzoylglycine Glucuronide [extracellular space] ⇌ 4-Aminobenzoylglycine Glucuronide [periplasm]

233. Glucuronate transport in via proton symport 4-Aminobenzoylglycine Glucuronide, periplasmatic
   4-Aminobenzoylglycine Glucuronide [periplasm] + H+ [periplasm] → 4-Aminobenzoylglycine Glucuronide [cytosol] + H+ [cytosol]

234. beta-glucuronidase reaction product export 4-Aminobenzoylglycine, periplasmatic
   4-Aminobenzoylglycine [cytosol] → 4-Aminobenzoylglycine [periplasm]

235. 4-Aminobenzoylglycine diffusion extracellular to periplasm
   4-Aminobenzoylglycine [extracellular space] ⇌ 4-Aminobenzoylglycine [periplasm]

236. 7-Amino Nitrozepam diffusion extracellular to periplasm
   7-Amino Nitrozepam [extracellular space] ⇌ 7-Amino Nitrozepam [periplasm]

237. L-arabinose diffusion extracellular to periplasm
   L-arabinose [extracellular space] ⇌ L-arabinose [periplasm]

238. L-arabinose transport via ABC system, periplasmatic, EC 3.6.3.17
   L-arabinose [periplasm] + ATP [cytosol] + H2O [cytosol] → ADP [cytosol] + L-arabinose [cytosol] + H+ [cytosol] + phosphate [cytosol]

239. Arbutin diffusion extracellular to periplasm
   Arbutin [extracellular space] ⇌ Arbutin [periplasm]

240. arbutin transport via PEP:Pyr PTS, periplasmatic
   Arbutin [periplasm] + Phosphoenolpyruvate [cytosol] → Arbutin 6-phosphate [cytosol] + Pyruvate [cytosol]

241. L-arginine diffusion extracellular to periplasm
   L-arginine [extracellular space] ⇌ L-arginine [periplasm]

242. Y+Lat2 Utilized Transport, periplasmatic
   L-arginine [periplasm] + Ornithine [cytosol] ⇌ L-arginine [cytosol] + Ornithine [periplasm]

243. ornithine transport via ABC system, periplasmatic, EC 3.6.3.21
   ATP [cytosol] + H2O [cytosol] + Ornithine [periplasm] → ADP [cytosol] + H+ [cytosol] + Ornithine [cytosol] + phosphate [cytosol]

244. putrescine/ornithine antiporter, periplasmatic
   Ornithine [cytosol] + Putrescine [periplasm] ⇌ Ornithine [periplasm] + Putrescine [cytosol]

245. Ornithine diffusion extracellular to periplasm
   Ornithine [extracellular space] ⇌ Ornithine [periplasm]

246. putrescine excretion (cytosol to extracellular), periplasmatic
   Putrescine [cytosol] → Putrescine [periplasm]

247. Putrescine-ABC transport, periplasmatic, EC 3.6.3.31
   ATP [cytosol] + H2O [cytosol] + Putrescine [periplasm] → ADP [cytosol] + H+ [cytosol] + phosphate [cytosol] + Putrescine [cytosol]

248. putrescine transport in via proton symport, periplasmatic
   H+ [periplasm] + Putrescine [periplasm] → H+ [cytosol] + Putrescine [cytosol]

249. Putrescine diffusion extracellular to periplasm
   Putrescine [extracellular space] ⇌ Putrescine [periplasm]

250. L-asparagine diffusion extracellular to periplasm
   L-asparagine [extracellular space] ⇌ L-asparagine [periplasm]

251. L-asparagine reversible transport via proton symport, periplasmatic
   L-asparagine [periplasm] + H+ [periplasm] ⇌ L-asparagine [cytosol] + H+ [cytosol]

252. arsenite diffusion extracellular to periplasm
   arsenite [extracellular space] ⇌ arsenite [periplasm]

253. arsenite transport via diffusion, periplasmatic
   arsenite [periplasm] ⇌ arsenite [cytosol]

254. arsenate diffusion extracellular to periplasm
   arsenate [extracellular space] ⇌ arsenate [periplasm]

255. Arsenate transport via permease, periplasmatic
   arsenate [periplasm] ⇌ arsenate [cytosol]

256. L-aspartate diffusion extracellular to periplasm
   L-aspartate [extracellular space] ⇌ L-aspartate [periplasm]

257. L-aspartate transport via ABC system, periplasmatic, EC 3.6.3.21
   L-aspartate [periplasm] + ATP [cytosol] + H2O [cytosol] → ADP [cytosol] + L-aspartate [cytosol] + H+ [cytosol] + phosphate [cytosol]

258. Aspartate transport via proton symport (2 H) irreversible, periplasmatic
   L-aspartate [periplasm] + 2 H+ [periplasm] → L-aspartate [cytosol] + 2 H+ [cytosol]

259. L-asparate transport via proton symport (3 H), periplasmatic
   L-aspartate [periplasm] + 3 H+ [periplasm] → L-aspartate [cytosol] + 3 H+ [cytosol]

260. beta-glucuronidase reaction product export atorvastatin-acid, periplasmatic
   atorvastatin-acid [cytosol] → atorvastatin-acid [periplasm]

261. atorvastatin-acid diffusion extracellular to periplasm
   atorvastatin-acid [extracellular space] ⇌ atorvastatin-acid [periplasm]

262. atorvastatin-acyl-glucuronide / G2 diffusion extracellular to periplasm
   atorvastatin-acyl-glucuronide / G2 [extracellular space] ⇌ atorvastatin-acyl-glucuronide / G2 [periplasm]

263. Glucuronate transport in via proton symport atorvastatin-acyl-glucuronide / G2, periplasmatic
   atorvastatin-acyl-glucuronide / G2 [periplasm] + H+ [periplasm] → atorvastatin-acyl-glucuronide / G2 [cytosol] + H+ [cytosol]

264. atorvastatin-ether-glucuronide -G1 diffusion extracellular to periplasm
   atorvastatin-ether-glucuronide -G1 [extracellular space] ⇌ atorvastatin-ether-glucuronide -G1 [periplasm]

265. Glucuronate transport in via proton symport atorvastatin-ether-glucuronide -G1, periplasmatic
   atorvastatin-ether-glucuronide -G1 [periplasm] + H+ [periplasm] → atorvastatin-ether-glucuronide -G1 [cytosol] + H+ [cytosol]

266. atorvastatin-lactone-ether-glucuronide / G3 diffusion extracellular to periplasm
   atorvastatin-lactone-ether-glucuronide / G3 [extracellular space] ⇌ atorvastatin-lactone-ether-glucuronide / G3 [periplasm]

267. Glucuronate transport in via proton symport atorvastatin-lactone-ether-glucuronide / G3, periplasmatic
   atorvastatin-lactone-ether-glucuronide / G3 [periplasm] + H+ [periplasm] → atorvastatin-lactone-ether-glucuronide / G3 [cytosol] + H+ [cytosol]

268. beta-glucuronidase reaction product export atorvastatin-lactone, periplasmatic
   atorvastatin-lactone [cytosol] → atorvastatin-lactone [periplasm]

269. atorvastatin-lactone diffusion extracellular to periplasm
   atorvastatin-lactone [extracellular space] ⇌ atorvastatin-lactone [periplasm]

270. Bis-(P-Hydroxy-Phenyl)-Pyridyl-2-Methane Glucuronide diffusion extracellular to periplasm
   Bis-(P-Hydroxy-Phenyl)-Pyridyl-2-Methane Glucuronide [extracellular space] ⇌ Bis-(P-Hydroxy-Phenyl)-Pyridyl-2-Methane Glucuronide [periplasm]

271. Glucuronate transport in via proton symport Bis-(P-Hydroxy-Phenyl)-Pyridyl-2-Methane Glucuronide, periplasmatic
   Bis-(P-Hydroxy-Phenyl)-Pyridyl-2-Methane Glucuronide [periplasm] + H+ [periplasm] → Bis-(P-Hydroxy-Phenyl)-Pyridyl-2-Methane Glucuronide [cytosol] + H+ [cytosol]

272. beta-glucuronidase reaction product export (Bis-(P-Hydroxyphenyl)-Pyridyl-2-Methane, periplasmatic
   (Bis-(P-Hydroxyphenyl)-Pyridyl-2-Methane [cytosol] → (Bis-(P-Hydroxyphenyl)-Pyridyl-2-Methane [periplasm]

273. (Bis-(P-Hydroxyphenyl)-Pyridyl-2-Methane diffusion extracellular to periplasm
   (Bis-(P-Hydroxyphenyl)-Pyridyl-2-Methane [extracellular space] ⇌ (Bis-(P-Hydroxyphenyl)-Pyridyl-2-Methane [periplasm]

274. beta-glucuronidase reaction product export BILR 355, periplasmatic
   BILR 355 [cytosol] → BILR 355 [periplasm]

275. BILR 355 diffusion extracellular to periplasm
   BILR 355 [extracellular space] ⇌ BILR 355 [periplasm]

276. BILR M10 diffusion extracellular to periplasm
   BILR M10 [extracellular space] ⇌ BILR M10 [periplasm]

277. Glucuronate transport in via proton symport BILR M10, periplasmatic
   BILR M10 [periplasm] + H+ [periplasm] → BILR M10 [cytosol] + H+ [cytosol]

278. BILR M12 diffusion extracellular to periplasm
   BILR M12 [extracellular space] ⇌ BILR M12 [periplasm]

279. Glucuronate transport in via proton symport BILR M12, periplasmatic
   BILR M12 [periplasm] + H+ [periplasm] → BILR M12 [cytosol] + H+ [cytosol]

280. beta-glucuronidase reaction product export BILR M14, periplasmatic
   BILR M14 [cytosol] → BILR M14 [periplasm]

281. BILR M14 diffusion extracellular to periplasm
   BILR M14 [extracellular space] ⇌ BILR M14 [periplasm]

282. BILR M15 diffusion extracellular to periplasm
   BILR M15 [extracellular space] ⇌ BILR M15 [periplasm]

283. Glucuronate transport in via proton symport BILR M15, periplasmatic
   BILR M15 [periplasm] + H+ [periplasm] → BILR M15 [cytosol] + H+ [cytosol]

284. BILR M16 diffusion extracellular to periplasm
   BILR M16 [extracellular space] ⇌ BILR M16 [periplasm]

285. Glucuronate transport in via proton symport BILR M16, periplasmatic
   BILR M16 [periplasm] + H+ [periplasm] → BILR M16 [cytosol] + H+ [cytosol]

286. beta-glucuronidase reaction product export BILR M7, periplasmatic
   BILR M7 [cytosol] → BILR M7 [periplasm]

287. BILR M7 diffusion extracellular to periplasm
   BILR M7 [extracellular space] ⇌ BILR M7 [periplasm]

288. Bosentan Glucuronide diffusion extracellular to periplasm
   Bosentan Glucuronide [extracellular space] ⇌ Bosentan Glucuronide [periplasm]

289. Glucuronate transport in via proton symport Bosentan Glucuronide, periplasmatic
   Bosentan Glucuronide [periplasm] + H+ [periplasm] → Bosentan Glucuronide [cytosol] + H+ [cytosol]

290. beta-glucuronidase reaction product export Bosentan, periplasmatic
   Bosentan [cytosol] → Bosentan [periplasm]

291. Bosentan diffusion extracellular to periplasm
   Bosentan [extracellular space] ⇌ Bosentan [periplasm]

292. Biotin diffusion extracellular to periplasm
   Biotin [extracellular space] ⇌ Biotin [periplasm]

293. Biotin uptake via permease (reversible), periplasmatic
   Biotin [periplasm] ⇌ Biotin [cytosol]

294. butanesulfonate diffusion extracellular to periplasm
   butanesulfonate [extracellular space] ⇌ butanesulfonate [periplasm]

295. butanesulfonate transport via ABC system, periplasmatic
   ATP [cytosol] + butanesulfonate [periplasm] + H2O [cytosol] → ADP [cytosol] + butanesulfonate [cytosol] + H+ [cytosol] + phosphate [cytosol]

296. Benzamide transport via proton symport, periplasm
   Benzamide [periplasm] + H+ [periplasm] ⇌ Benzamide [cytosol] + H+ [cytosol]

297. Benzoic Acid Glucuronide diffusion extracellular to periplasm
   Benzoic Acid Glucuronide [extracellular space] ⇌ Benzoic Acid Glucuronide [periplasm]

298. Glucuronate transport in via proton symport Benzoic Acid Glucuronide, periplasmatic
   Benzoic Acid Glucuronide [periplasm] + H+ [periplasm] → Benzoic Acid Glucuronide [cytosol] + H+ [cytosol]

299. beta-glucuronidase reaction product export Benzoate, periplasmatic
   benzoate [cytosol] → benzoate [periplasm]

300. benzoate diffusion extracellular to periplasm
   benzoate [extracellular space] ⇌ benzoate [periplasm]

301. chenodeoxycholate diffusion extracellular to periplasm
   chenodeoxycholate [extracellular space] ⇌ chenodeoxycholate [periplasm]

302. Bile acid transport, chenodeoxycholate, periplasmatic
   chenodeoxycholate [periplasm] + H+ [periplasm] ⇌ chenodeoxycholate [cytosol] + H+ [cytosol]

303. calcium(2+) diffusion extracellular to periplasm, EC 3.6.3.8
   calcium(2+) [extracellular space] ⇌ calcium(2+) [periplasm]

304. Calcium transport via proton antiport, irreversible, periplasmatic
   calcium(2+) [periplasm] + H+ [cytosol] → calcium(2+) [cytosol] + H+ [periplasm]

305. S-carboxy ibuprofen glucuronide diffusion extracellular to periplasm
   S-carboxy ibuprofen glucuronide [extracellular space] ⇌ S-carboxy ibuprofen glucuronide [periplasm]

306. Glucuronate transport in via proton symport (in),S-carboxy ibuprofen glucuronide, periplasmatic
   S-carboxy ibuprofen glucuronide [periplasm] + H+ [periplasm] → S-carboxy ibuprofen glucuronide [cytosol] + H+ [cytosol]

307. beta-glucuronidase reaction product export,S-carboxy ibuprofen, periplasmatic
   S-carboxy ibuprofen [cytosol] → S-carboxy ibuprofen [periplasm]

308. S-carboxy ibuprofen diffusion extracellular to periplasm
   S-carboxy ibuprofen [extracellular space] ⇌ S-carboxy ibuprofen [periplasm]

309. Cob(I)alamin diffusion extracellular to periplasm
   Cob(I)alamin [extracellular space] ⇌ Cob(I)alamin [periplasm]

310. Cob(1)alamin transport via ABC system, periplasmatic, EC 3.6.3.33
   ATP [cytosol] + Cob(I)alamin [periplasm] + H2O [cytosol] → ADP [cytosol] + Cob(I)alamin [cytosol] + H+ [cytosol] + phosphate [cytosol]

311. Cobalamin secretion, periplasmatic
   Cob(I)alamin [cytosol] → Cob(I)alamin [periplasm]

312. Cob(II)alamin diffusion extracellular to periplasm
   Cob(II)alamin [extracellular space] ⇌ Cob(II)alamin [periplasm]

313. Cob(II)alamin transport via ABC system, periplasmatic
   ATP [cytosol] + Cob(II)alamin [periplasm] + H2O [cytosol] → ADP [cytosol] + Cob(II)alamin [cytosol] + H+ [cytosol] + phosphate [cytosol]

314. Carbamazepine Glucuronide diffusion extracellular to periplasm
   Carbamazepine Glucuronide [extracellular space] ⇌ Carbamazepine Glucuronide [periplasm]

315. Glucuronate transport in via proton symport Carbamazepine Glucuronide, periplasmatic
   Carbamazepine Glucuronide [periplasm] + H+ [periplasm] → Carbamazepine Glucuronide [cytosol] + H+ [cytosol]

316. beta-glucuronidase reaction product export Carbamazepine, periplasmatic
   Carbamazepine [cytosol] → Carbamazepine [periplasm]

317. Carbamazepine diffusion extracellular to periplasm
   Carbamazepine [extracellular space] ⇌ Carbamazepine [periplasm]

318. cadmium transport out via ABC system, periplasmatic
   ATP [cytosol] + Cadmium [cytosol] + H2O [cytosol] → ADP [cytosol] + Cadmium [periplasm] + H+ [cytosol] + phosphate [cytosol]

319. Cadmium diffusion extracellular to periplasm
   Cadmium [extracellular space] ⇌ Cadmium [periplasm]

320. CD6168 Glucuronide diffusion extracellular to periplasm
   CD6168 Glucuronide [extracellular space] ⇌ CD6168 Glucuronide [periplasm]

321. Glucuronate transport in via proton symport CD6168 Glucuronide, periplasmatic
   CD6168 Glucuronide [periplasm] + H+ [periplasm] → CD6168 Glucuronide [cytosol] + H+ [cytosol]

322. beta-glucuronidase reaction product export CD6168, periplasmatic
   CD6168 [cytosol] → CD6168 [periplasm]

323. CD6168 diffusion extracellular to periplasm
   CD6168 [extracellular space] ⇌ CD6168 [periplasm]

324. L-cysteinylglycine diffusion extracellular to periplasm
   L-cysteinylglycine [extracellular space] ⇌ L-cysteinylglycine [periplasm]

325. L-cysteinylglycine transport via ABC system, periplasmatic
   ATP [cytosol] + L-cysteinylglycine [periplasm] + H2O [cytosol] → ADP [cytosol] + L-cysteinylglycine [cytosol] + H+ [cytosol] + phosphate [cytosol]

326. Chloramphenicol 3-Glucuronide diffusion extracellular to periplasm
   Chloramphenicol 3-Glucuronide [extracellular space] ⇌ Chloramphenicol 3-Glucuronide [periplasm]

327. Glucuronate transport in via proton symport Chloramphenicol 3-Glucuronide, periplasmatic
   Chloramphenicol 3-Glucuronide [periplasm] + H+ [periplasm] → Chloramphenicol 3-Glucuronide [cytosol] + H+ [cytosol]

328. beta-glucuronidase reaction product export Chloramphenicol, periplasmatic
   Chloramphenicol [cytosol] → Chloramphenicol [periplasm]

329. Chloramphenicol diffusion extracellular to periplasm
   Chloramphenicol [extracellular space] ⇌ Chloramphenicol [periplasm]

330. Cholate diffusion extracellular to periplasm
   Cholate [extracellular space] ⇌ Cholate [periplasm]

331. Bile acid transport, cholate, periplasmatic
   Cholate [periplasm] + H+ [periplasm] ⇌ Cholate [cytosol] + H+ [cytosol]

332. Choline diffusion extracellular to periplasm
   Choline [extracellular space] ⇌ Choline [periplasm]

333. choline transport via proton symport, reversible, periplasmatic
   Choline [periplasm] + H+ [periplasm] ⇌ Choline [cytosol] + H+ [cytosol]

334. Citrate diffusion extracellular to periplasm
   Citrate [extracellular space] ⇌ Citrate [periplasm]

335. Citrate transport via succinate antiport, periplasmatic
   Citrate [periplasm] + Succinate [cytosol] ⇌ Citrate [cytosol] + Succinate [periplasm]

336. succinate transport via proton symport (2 H), periplasmatic
   2 H+ [periplasm] + Succinate [periplasm] → 2 H+ [cytosol] + Succinate [cytosol]

337. Succinate transport via diffusion, periplasmatic
   Succinate [cytosol] ⇌ Succinate [periplasm]

338. Succintate transport via proton symport (3 H), periplasmatic
   3 H+ [periplasm] + Succinate [periplasm] → 3 H+ [cytosol] + Succinate [cytosol]

339. Succinate diffusion extracellular to periplasm
   Succinate [extracellular space] ⇌ Succinate [periplasm]

340. Carboxycelecoxib Glucuronide diffusion extracellular to periplasm
   Carboxycelecoxib Glucuronide [extracellular space] ⇌ Carboxycelecoxib Glucuronide [periplasm]

341. Glucuronate transport in via proton symport Carboxycelecoxib Glucuronide, periplasmatic
   Carboxycelecoxib Glucuronide [periplasm] + H+ [periplasm] → Carboxycelecoxib Glucuronide [cytosol] + H+ [cytosol]

342. beta-glucuronidase reaction product export Carboxycelecoxib, periplasmatic
   Carboxycelecoxib [cytosol] → Carboxycelecoxib [periplasm]

343. Carboxycelecoxib diffusion extracellular to periplasm
   Carboxycelecoxib [extracellular space] ⇌ Carboxycelecoxib [periplasm]

344. Celecoxib Glucuronide diffusion extracellular to periplasm
   Celecoxib Glucuronide [extracellular space] ⇌ Celecoxib Glucuronide [periplasm]

345. Glucuronate transport in via proton symport Celecoxib Glucuronide, periplasmatic
   Celecoxib Glucuronide [periplasm] + H+ [periplasm] → Celecoxib Glucuronide [cytosol] + H+ [cytosol]

346. beta-glucuronidase reaction product export Celecoxib, periplasmatic
   Celecoxib [cytosol] → Celecoxib [periplasm]

347. Celecoxib diffusion extracellular to periplasm
   Celecoxib [extracellular space] ⇌ Celecoxib [periplasm]

348. beta-glucuronidase reaction product export Clopidogrel Carboxylic Acid, periplasmatic
   Clopidogrel Carboxylic Acid [cytosol] → Clopidogrel Carboxylic Acid [periplasm]

349. Clopidogrel Carboxylic Acid diffusion extracellular to periplasm
   Clopidogrel Carboxylic Acid [extracellular space] ⇌ Clopidogrel Carboxylic Acid [periplasm]

350. Clopidogrel Acyl-Beta-D-Glucuronide diffusion extracellular to periplasm
   Clopidogrel Acyl-Beta-D-Glucuronide [extracellular space] ⇌ Clopidogrel Acyl-Beta-D-Glucuronide [periplasm]

351. Glucuronate transport in via proton symport Clopidogrel Acyl-Beta-D-Glucuronide, periplasmatic
   Clopidogrel Acyl-Beta-D-Glucuronide [periplasm] + H+ [periplasm] → Clopidogrel Acyl-Beta-D-Glucuronide [cytosol] + H+ [cytosol]

352. Chloride diffusion extracellular to periplasm
   Chloride [extracellular space] ⇌ Chloride [periplasm]

353. Major Facilitator(MFS) TCDB:2.A.1.14.6, periplasmatic
   Chloride [periplasm] ⇌ Chloride [cytosol]

354. carbon dioxide diffusion extracellular to periplasm
   CO2 [extracellular space] ⇌ CO2 [periplasm]

355. CO2 Transporter via Diffusion, periplasmatic
   CO2 [periplasm] ⇌ CO2 [cytosol]

356. Co2+ diffusion extracellular to periplasm
   Co2+ [extracellular space] ⇌ Co2+ [periplasm]

357. cobalt transport in/out via permease (no H+), periplasmatic
   Co2+ [cytosol] ⇌ Co2+ [periplasm]

358. L-Carnitine diffusion extracellular to periplasm
   L-Carnitine [extracellular space] ⇌ L-Carnitine [periplasm]

359. Carnitine/butyrobetaine antiporter, periplasmatic
   L-Carnitine [periplasm] + gamma-butyrobetaine [cytosol] ⇌ L-Carnitine [cytosol] + gamma-butyrobetaine [periplasm]

360. gamma-butyrobetaine diffusion extracellular to periplasm
   gamma-butyrobetaine [extracellular space] ⇌ gamma-butyrobetaine [periplasm]

361. beta-glucuronidase reaction product export cerivastatin-M1, periplasmatic
   cerivastatin-M1 [cytosol] → cerivastatin-M1 [periplasm]

362. cerivastatin-M1 diffusion extracellular to periplasm
   cerivastatin-M1 [extracellular space] ⇌ cerivastatin-M1 [periplasm]

363. beta-glucuronidase reaction product export cerivastatin-M23, periplasmatic
   cerivastatin-M23 [cytosol] → cerivastatin-M23 [periplasm]

364. cerivastatin-M23 diffusion extracellular to periplasm
   cerivastatin-M23 [extracellular space] ⇌ cerivastatin-M23 [periplasm]

365. cytosine diffusion extracellular to periplasm
   cytosine [extracellular space] ⇌ cytosine [periplasm]

366. cytosine transport in via proton symport, periplasmatic
   cytosine [periplasm] + H+ [periplasm] → cytosine [cytosol] + H+ [cytosol]

367. crotonobetaine diffusion extracellular to periplasm
   crotonobetaine [extracellular space] ⇌ crotonobetaine [periplasm]

368. Crotonobetaine transport, periplasmatic
   crotonobetaine [cytosol] → crotonobetaine [periplasm]

369. Cu2+ diffusion extracellular to periplasm
   Cu2+ [extracellular space] ⇌ Cu2+ [periplasm]

370. Copper transport via ABC system, periplasmatic
   ATP [cytosol] + Cu2+ [periplasm] + H2O [cytosol] → ADP [cytosol] + Cu2+ [cytosol] + H+ [cytosol] + phosphate [cytosol]

371. Copper export via ATPase, periplasmatic
   ATP [cytosol] + Cu2+ [cytosol] + H2O [cytosol] → ADP [cytosol] + Cu2+ [periplasm] + H+ [cytosol] + phosphate [cytosol]

372. cerivastatin-M1-glucuronide diffusion extracellular to periplasm
   cerivastatin-M1-glucuronide [extracellular space] ⇌ cerivastatin-M1-glucuronide [periplasm]

373. Glucuronate transport in via proton symport cerivastatin-M1-glucuronide, periplasmatic
   cerivastatin-M1-glucuronide [periplasm] + H+ [periplasm] → cerivastatin-M1-glucuronide [cytosol] + H+ [cytosol]

374. cerivastatin-M23-glucuronide diffusion extracellular to periplasm
   cerivastatin-M23-glucuronide [extracellular space] ⇌ cerivastatin-M23-glucuronide [periplasm]

375. Glucuronate transport in via proton symport cerivastatin-M23-glucuronide, periplasmatic
   cerivastatin-M23-glucuronide [periplasm] + H+ [periplasm] → cerivastatin-M23-glucuronide [cytosol] + H+ [cytosol]

376. Cyanate diffusion extracellular to periplasm
   Cyanate [extracellular space] ⇌ Cyanate [periplasm]

377. Cyanate transport via proton symport, periplasmatic
   Cyanate [periplasm] + H+ [periplasm] → Cyanate [cytosol] + H+ [cytosol]

378. Cytidine diffusion extracellular to periplasm
   Cytidine [extracellular space] ⇌ Cytidine [periplasm]

379. cytidine transport in via proton symport, periplasmatic
   Cytidine [periplasm] + H+ [periplasm] → Cytidine [cytosol] + H+ [cytosol]

380. Cytidine Transport in via Sodium Symport, periplasmatic
   Cytidine [periplasm] + Sodium [periplasm] → Cytidine [cytosol] + Sodium [cytosol]

381. Clonazepam diffusion extracellular to periplasm
   Clonazepam [extracellular space] ⇌ Clonazepam [periplasm]

382. Deaminated Amiodarone Glucuronide (M14) diffusion extracellular to periplasm
   Deaminated Amiodarone Glucuronide (M14) [extracellular space] ⇌ Deaminated Amiodarone Glucuronide (M14) [periplasm]

383. Glucuronate transport in via proton symport Deaminated Amiodarone Glucuronide (M14), periplasmatic
   Deaminated Amiodarone Glucuronide (M14) [periplasm] + H+ [periplasm] → Deaminated Amiodarone Glucuronide (M14) [cytosol] + H+ [cytosol]

384. beta-glucuronidase reaction product export Deaminated Amiodarone (M5), periplasmatic
   Deaminated Amiodarone (M5) [cytosol] → Deaminated Amiodarone (M5) [periplasm]

385. Deaminated Amiodarone (M5) diffusion extracellular to periplasm
   Deaminated Amiodarone (M5) [extracellular space] ⇌ Deaminated Amiodarone (M5) [periplasm]

386. 2-deoxyadenosine diffusion extracellular to periplasm
   2-deoxyadenosine [extracellular space] ⇌ 2-deoxyadenosine [periplasm]

387. deoxyadenosine transport in via proton symport reversible, periplasmatic
   2-deoxyadenosine [periplasm] + H+ [periplasm] ⇌ 2-deoxyadenosine [cytosol] + H+ [cytosol]

388. Diclofenac Acyl Glucuronide diffusion extracellular to periplasm
   Diclofenac Acyl Glucuronide [extracellular space] ⇌ Diclofenac Acyl Glucuronide [periplasm]

389. Glucuronate transport in via proton symport Diclofenac Acyl Glucuronide, periplasmatic
   Diclofenac Acyl Glucuronide [periplasm] + H+ [periplasm] → Diclofenac Acyl Glucuronide [cytosol] + H+ [cytosol]

390. beta-glucuronidase reaction product export Diclofenac, periplasmatic
   Diclofenac [cytosol] → Diclofenac [periplasm]

391. Diclofenac diffusion extracellular to periplasm
   Diclofenac [extracellular space] ⇌ Diclofenac [periplasm]

392. deoxycholic acid diffusion extracellular to periplasm
   deoxycholic acid [extracellular space] ⇌ deoxycholic acid [periplasm]

393. Deoxycytidine diffusion extracellular to periplasm
   Deoxycytidine [extracellular space] ⇌ Deoxycytidine [periplasm]

394. deoxycytidine transport in via proton symport reversible, periplasmatic
   Deoxycytidine [periplasm] + H+ [periplasm] ⇌ Deoxycytidine [cytosol] + H+ [cytosol]

395. Di-N-Desethylamiodarone Glucuronide Conjugate (DDEA_Glc)  diffusion extracellular to periplasm
   Di-N-Desethylamiodarone Glucuronide Conjugate (DDEA_Glc) [extracellular space] ⇌ Di-N-Desethylamiodarone Glucuronide Conjugate (DDEA_Glc) [periplasm]

396. Glucuronate transport in via proton symport Di-N-Desethylamiodarone Glucuronide Conjugate (DDEA_Glc), periplasmatic
   Di-N-Desethylamiodarone Glucuronide Conjugate (DDEA_Glc) [periplasm] + H+ [periplasm] → Di-N-Desethylamiodarone Glucuronide Conjugate (DDEA_Glc) [cytosol] + H+ [cytosol]

397. beta-glucuronidase reaction product export Di-N-Desethylamiodarone (DDEA), periplasmatic
   Di-N-Desethylamiodarone (DDEA) [cytosol] → Di-N-Desethylamiodarone (DDEA) [periplasm]

398. Di-N-Desethylamiodarone (DDEA)  diffusion extracellular to periplasm
   Di-N-Desethylamiodarone (DDEA) [extracellular space] ⇌ Di-N-Desethylamiodarone (DDEA) [periplasm]

399. Desmethylastemozole Glucuronide diffusion extracellular to periplasm
   Desmethylastemozole Glucuronide [extracellular space] ⇌ Desmethylastemozole Glucuronide [periplasm]

400. Glucuronate transport in via proton symport Desmethylastemozole Glucuronide, periplasmatic
   Desmethylastemozole Glucuronide [periplasm] + H+ [periplasm] → Desmethylastemozole Glucuronide [cytosol] + H+ [cytosol]

401. beta-glucuronidase reaction product export Desmethylastemizole, periplasmatic
   Desmethylastemizole [cytosol] → Desmethylastemizole [periplasm]

402. Desmethylastemizole diffusion extracellular to periplasm
   Desmethylastemizole [extracellular space] ⇌ Desmethylastemizole [periplasm]

403. Gemcitabine diffusion extracellular to periplasm
   Gemcitabine [extracellular space] ⇌ Gemcitabine [periplasm]

404. Cytidine Deaminase (Gemcitabine), periplasmatic
   Gemcitabine + H2O + H+ → 2,2-Difluorodeoxyuridine + Ammonium  (periplasm)

405. 2,2-Difluorodeoxyuridine diffusion extracellular to periplasm
   2,2-Difluorodeoxyuridine [extracellular space] ⇌ 2,2-Difluorodeoxyuridine [periplasm]

406. glycochenodeoxycholate diffusion extracellular to periplasm
   glycochenodeoxycholate [extracellular space] ⇌ glycochenodeoxycholate [periplasm]

407. Deoxyguanosine diffusion extracellular to periplasm
   Deoxyguanosine [extracellular space] ⇌ Deoxyguanosine [periplasm]

408. deoxyguanosine transport in via proton symport, periplasmatic
   Deoxyguanosine [periplasm] + H+ [periplasm] → Deoxyguanosine [cytosol] + H+ [cytosol]

409. 2,3-dihydroxicinnamic acid diffusion extracellular to periplasm
   2,3-dihydroxicinnamic acid [extracellular space] ⇌ 2,3-dihydroxicinnamic acid [periplasm]

410. 2,3-dihydroxicinnamic acid transport in via proton symport reversible, periplasmatic
   2,3-dihydroxicinnamic acid [periplasm] + H+ [periplasm] ⇌ 2,3-dihydroxicinnamic acid [cytosol] + H+ [cytosol]

411. 3-(2,3-Dihydroxyphenyl)propanoate diffusion extracellular to periplasm
   3-(2,3-Dihydroxyphenyl)propanoate [extracellular space] ⇌ 3-(2,3-Dihydroxyphenyl)propanoate [periplasm]

412. 3-(2,3-Dihydroxyphenyl)propanoate transport in via proton symport reversible, periplasmatic
   3-(2,3-Dihydroxyphenyl)propanoate [periplasm] + H+ [periplasm] ⇌ 3-(2,3-Dihydroxyphenyl)propanoate [cytosol] + H+ [cytosol]

413. Digoxin 16-Glucuronide diffusion extracellular to periplasm
   Digoxin 16-Glucuronide [extracellular space] ⇌ Digoxin 16-Glucuronide [periplasm]

414. Glucuronate transport in via proton symport Digoxin 16-Glucuronide, periplasmatic
   Digoxin 16-Glucuronide [periplasm] + H+ [periplasm] → Digoxin 16-Glucuronide [cytosol] + H+ [cytosol]

415. beta-glucuronidase reaction product export Digoxin, periplasmatic
   Digoxin [cytosol] → Digoxin [periplasm]

416. Digoxin diffusion extracellular to periplasm
   Digoxin [extracellular space] ⇌ Digoxin [periplasm]

417. Deoxyinosine diffusion extracellular to periplasm
   Deoxyinosine [extracellular space] ⇌ Deoxyinosine [periplasm]

418. deoxyinosine transport in via proton symport, periplasmatic
   Deoxyinosine [periplasm] + H+ [periplasm] → Deoxyinosine [cytosol] + H+ [cytosol]

419. Deleobuvir Glucuronide diffusion extracellular to periplasm
   Deleobuvir Glucuronide [extracellular space] ⇌ Deleobuvir Glucuronide [periplasm]

420. Glucuronate transport in via proton symport Deleobuvir Glucuronide, periplasmatic
   Deleobuvir Glucuronide [periplasm] + H+ [periplasm] → Deleobuvir Glucuronide [cytosol] + H+ [cytosol]

421. beta-glucuronidase reaction product export Deleobuvir, periplasmatic
   Deleobuvir [cytosol] → Deleobuvir [periplasm]

422. Deleobuvir diffusion extracellular to periplasm
   Deleobuvir [extracellular space] ⇌ Deleobuvir [periplasm]

423. Dimethylamine diffusion extracellular to periplasm
   Dimethylamine [extracellular space] ⇌ Dimethylamine [periplasm]

424. Dimethylamine transport via proton symport, reversible, periplasmatic
   Dimethylamine [periplasm] + H+ [periplasm] ⇌ Dimethylamine [cytosol] + H+ [cytosol]

425. Dimethyl sulfoxide diffusion extracellular to periplasm
   Dimethyl sulfoxide [extracellular space] ⇌ Dimethyl sulfoxide [periplasm]

426. Dimethyl sulfide diffusion extracellular to periplasm
   Dimethyl sulfide [extracellular space] ⇌ Dimethyl sulfide [periplasm]

427. beta-glucuronidase reaction product export 5-O-Desmethyl Donepezil, periplasmatic
   5-O-Desmethyl Donepezil [cytosol] → 5-O-Desmethyl Donepezil [periplasm]

428. 5-O-Desmethyl Donepezil diffusion extracellular to periplasm
   5-O-Desmethyl Donepezil [extracellular space] ⇌ 5-O-Desmethyl Donepezil [periplasm]

429. beta-glucuronidase reaction product export 6-O-Desmethyldonepezil, periplasmatic
   6-O-Desmethyldonepezil [cytosol] → 6-O-Desmethyldonepezil [periplasm]

430. 6-O-Desmethyldonepezil diffusion extracellular to periplasm
   6-O-Desmethyldonepezil [extracellular space] ⇌ 6-O-Desmethyldonepezil [periplasm]

431. Donepezil Metabolite M11 diffusion extracellular to periplasm
   Donepezil Metabolite M11 [extracellular space] ⇌ Donepezil Metabolite M11 [periplasm]

432. Glucuronate transport in via proton symport Donepezil Metabolite M11, periplasmatic
   Donepezil Metabolite M11 [periplasm] + H+ [periplasm] → Donepezil Metabolite M11 [cytosol] + H+ [cytosol]

433. Donepezil Metabolite M12 diffusion extracellular to periplasm
   Donepezil Metabolite M12 [extracellular space] ⇌ Donepezil Metabolite M12 [periplasm]

434. Glucuronate transport in via proton symport Donepezil Metabolite M12, periplasmatic
   Donepezil Metabolite M12 [periplasm] + H+ [periplasm] → Donepezil Metabolite M12 [cytosol] + H+ [cytosol]

435. Donepezil Metabolite M13 diffusion extracellular to periplasm
   Donepezil Metabolite M13 [extracellular space] ⇌ Donepezil Metabolite M13 [periplasm]

436. Glucuronate transport in via proton symport Donepezil Metabolite M13, periplasmatic
   Donepezil Metabolite M13 [periplasm] + H+ [periplasm] → Donepezil Metabolite M13 [cytosol] + H+ [cytosol]

437. Donepezil Metabolite M14 diffusion extracellular to periplasm
   Donepezil Metabolite M14 [extracellular space] ⇌ Donepezil Metabolite M14 [periplasm]

438. Glucuronate transport in via proton symport Donepezil Metabolite M14, periplasmatic
   Donepezil Metabolite M14 [periplasm] + H+ [periplasm] → Donepezil Metabolite M14 [cytosol] + H+ [cytosol]

439. beta-glucuronidase reaction product export Donepezil Metabolite M9, periplasmatic
   Donepezil Metabolite M9 [cytosol] → Donepezil Metabolite M9 [periplasm]

440. Donepezil Metabolite M9 diffusion extracellular to periplasm
   Donepezil Metabolite M9 [extracellular space] ⇌ Donepezil Metabolite M9 [periplasm]

441. Etravarine Dihydroxylated Glucuronide diffusion extracellular to periplasm
   Etravarine Dihydroxylated Glucuronide [extracellular space] ⇌ Etravarine Dihydroxylated Glucuronide [periplasm]

442. Glucuronate transport in via proton symport Etravarine Dihydroxylated Glucuronide, periplasmatic
   Etravarine Dihydroxylated Glucuronide [periplasm] + H+ [periplasm] → Etravarine Dihydroxylated Glucuronide [cytosol] + H+ [cytosol]

443. beta-glucuronidase reaction product export Etravarine Dihydroxylated (M4  M5  M6), periplasmatic
   Etravarine Dihydroxylated (M4, M5, M6) [cytosol] → Etravarine Dihydroxylated (M4, M5, M6) [periplasm]

444. Etravarine Dihydroxylated (M4, M5, M6) diffusion extracellular to periplasm
   Etravarine Dihydroxylated (M4, M5, M6) [extracellular space] ⇌ Etravarine Dihydroxylated (M4, M5, M6) [periplasm]

445. Dihydroxyvoriconazole Glucuronide diffusion extracellular to periplasm
   Dihydroxyvoriconazole Glucuronide [extracellular space] ⇌ Dihydroxyvoriconazole Glucuronide [periplasm]

446. Glucuronate transport in via proton symport Dihydroxyvoriconazole Glucuronide, periplasmatic
   Dihydroxyvoriconazole Glucuronide [periplasm] + H+ [periplasm] → Dihydroxyvoriconazole Glucuronide [cytosol] + H+ [cytosol]

Subsystem: Transport, periplasmatic